One subsystem of Generated by homology with MetaCyc database (JunGeng/Microbiota-D3), a genome-scale metabolic model of Hoylesella buccalis ATCC 35310: 3 reactions and 3 genes.

reaction | equation | compartment | EC | gene rule | PMID
carbonic anhydrase;carbonate dehydratase;beta-carbonic anhydrase | hydrogencarbonate + H+ <-> CO2 + H2O | system | 4.2.1.1 | WP_040563343.1 | 2433278
malonic semialdehyde reductase;malonate semialdehyde reductase;3-hydroxypropionate:NADP+ oxidoreductase | 3-oxopropanoate + NADPH + H+ -> 3-hydroxypropanoate + NADP+ | system | 1.1.1.298 | WP_040562316.1 | -
propionyl-CoA carboxylase;propionyl CoA carboxylase | ATP + hydrogencarbonate + propanoyl-CoA <-> ADP + (S)-methylmalonyl-CoA + H+ + phosphate | system | 6.4.1.3 | WP_004350058.1 | -

Subsystem: 3-hydroxypropanoate cycle